One subsystem of Path2Models BMID000000142578, a genome-scale metabolic model of Desulfovibrio vulgaris (strain RCH1): 19 reactions and 15 genes.
The model assigns no subsystems; reactions are grouped by the KEGG pathway of their KEGG reaction, so a group may be only a fragment of its pathway. Arrows are two-way because the pipeline did not curate directions.

1. 5,10-methylenetetrahydrofolate,NADPH:dUMP C-methyltransferase, EC 2.1.1.148
   H(+) + (6R)-5,10-methylenetetrahydrofolate + dUMP + NADPH ⇌ dTMP + NADP(+) + (6S)-5,6,7,8-tetrahydrofolate  (intracellular)
   Genes: Deval_2098

2. 5-methyltetrahydrofolate:NADP+ oxidoreductase, EC 1.5.1.20, 1.7.99.5
   H(+) + (6R)-5,10-methylenetetrahydrofolate + NADPH ⇌ 5-methyltetrahydrofolate(2-) + NADP(+)  (intracellular)
   Genes: Deval_0922

3. 5-Methyltetrahydrofolate:L-homocysteine S-methyltransferase, EC 2.1.1.13, 2.1.1.14
   L-methionine zwitterion + (6S)-5,6,7,8-tetrahydrofolate ⇌ homocysteine zwitterion + 5-methyltetrahydrofolate(2-)  (intracellular)
   Genes: Deval_1708 or Deval_0013

4. 5-methyltetrahydrofolate:NAD+ oxidoreductase, EC 1.5.1.20
   H(+) + NADH(2-) + (6R)-5,10-methylenetetrahydrofolate ⇌ 5-methyltetrahydrofolate(2-) + NAD(+)  (intracellular)
   Genes: Deval_0922

5. 5-methyltetrahydrofolate:ferredoxin oxidoreductase, EC 1.5.7.1
   2 H(+) + 2 reduced ferredoxin + (6R)-5,10-methylenetetrahydrofolate ⇌ 2 oxidized ferredoxin + 5-methyltetrahydrofolate(2-)  (intracellular)
   Genes: Deval_0922

6. 5,10-methylenetetrahydrofolate:NAD+ oxidoreductase, EC 1.5.1.15, 1.5.1.5
   (6R)-5,10-methylenetetrahydrofolate + NAD(+) ⇌ NADH(2-) + (6R)-5,10-methenyltetrahydrofolate  (intracellular)
   Genes: Deval_0293

7. R04326, EC 2.1.2.2
   H2O + N(1)-(5-phospho-D-ribosyl)glycinamide(1-) + (6R)-5,10-methenyltetrahydrofolate ⇌ 2 H(+) + N(2)-formyl-N(1)-(5-phospho-D-ribosyl)glycinamide(2-) + (6S)-5,6,7,8-tetrahydrofolate  (intracellular)
   Genes: Deval_0665 or Deval_0677

8. 10-Formyltetrahydrofolate:5'-phosphoribosylglycinamide formyltransferase, EC 2.1.2.2
   H(+) + N(2)-formyl-N(1)-(5-phospho-D-ribosyl)glycinamide(2-) + (6S)-5,6,7,8-tetrahydrofolate ⇌ 10-formyltetrahydrofolate(2-) + N(1)-(5-phospho-D-ribosyl)glycinamide(1-)  (intracellular)
   Genes: Deval_0665 or Deval_0677 or Deval_2964 or Deval_2991

9. 10-Formyltetrahydrofolate:5'-phosphoribosyl-5-amino-4-imidazolecarboxamide formyltransferase, EC 2.1.2.3
   10-formyltetrahydrofolate(2-) + 5-amino-1-(5-phospho-D-ribosyl)imidazole-4-carboxamide(2-) ⇌ 5-formamido-1-(5-phospho-D-ribosyl)imidazole-4-carboxamide(2-) + (6S)-5,6,7,8-tetrahydrofolate  (intracellular)
   Genes: Deval_2964 or Deval_2991 or Deval_0665 or Deval_0677

10. 5,10-Methylenetetrahydrofolate:glycine hydroxymethyltransferase, EC 2.1.2.1
   (6R)-5,10-methylenetetrahydrofolate + H2O + glycine ⇌ L-serine + (6S)-5,6,7,8-tetrahydrofolate  (intracellular)
   Genes: Deval_1111 or Deval_1608

11. S-aminomethyldihydrolipoylprotein:(6S)-tetrahydrofolate aminomethyltransferase (ammonia-forming), EC 2.1.2.10
   NH4(+) + dihydrolipoylprotein + (6R)-5,10-methylenetetrahydrofolate ⇌ (6S)-5,6,7,8-tetrahydrofolate + S(8)-aminomethyldihydrolipoylprotein  (intracellular)
   Genes: Deval_1608 or Deval_1111

12. 10-Formyltetrahydrofolate amidohydrolase, EC 3.5.1.10
   H2O + 10-formyltetrahydrofolate(2-) ⇌ H(+) + formate + (6S)-5,6,7,8-tetrahydrofolate  (intracellular)
   Genes: Deval_1754

13. Formate:tetrahydrofolate ligase (ADP-forming), EC 3.5.4.9, 6.3.4.3
   ATP + formate + (6S)-5,6,7,8-tetrahydrofolate ⇌ 10-formyltetrahydrofolate(2-) + ADP + phosphate  (intracellular)
   Genes: Deval_0665 or Deval_0677 or Deval_2964 or Deval_2991

14. 5,10-Methenyltetrahydrofolate 5-hydrolase (decyclizing), EC 3.5.4.9, 6.3.4.3
   H2O + (6R)-5,10-methenyltetrahydrofolate ⇌ H(+) + 10-formyltetrahydrofolate(2-)  (intracellular)
   Genes: Deval_0293

15. 10-Formyltetrahydrofolate:L-methionyl-tRNA N-formyltransferase, EC 2.1.2.9
   (6S)-5,6,7,8-tetrahydrofolate + N-formylmethionyl-tRNA(fMet) ⇌ 10-formyltetrahydrofolate(2-) + Met-tRNA(Met)  (intracellular)
   Genes: Deval_0008 or Deval_2771

16. 5,10-Methylenetetrahydrofolate:D-alanine 2-hydroxymethyltransferase, EC 2.1.2.7
   D-alanine zwitterion + (6R)-5,10-methylenetetrahydrofolate + H2O ⇌ 2-methylserine zwitterion + (6S)-5,6,7,8-tetrahydrofolate  (intracellular)
   Genes: Deval_1111 or Deval_1608

17. 5,10-methylenetetrahydrofolate:NADP+ oxidoreductase, EC 1.5.1.5
   (6R)-5,10-methylenetetrahydrofolate + NADP(+) ⇌ (6R)-5,10-methenyltetrahydrofolate + NADPH  (intracellular)
   Genes: Deval_0293

18. 5-Formyltetrahydrofolate cyclo-ligase (ADP-forming), EC 6.3.3.2
   H(+) + ATP + 5-Formyltetrahydrofolate ⇌ H(+) + (6R)-5,10-methenyltetrahydrofolate + ADP + phosphate  (intracellular)
   Genes: Deval_0332

19. S-Aminomethyldihydrolipoylprotein:(6S)-tetrahydrofolate aminomethyltransferase (ammonia-forming), EC 2.1.2.10
   H2O + (6R)-5,10-methenyltetrahydrofolate ⇌ H(+) + 5-Formyltetrahydrofolate  (intracellular)
   Genes: Deval_1608

Genes: Deval_0665, Deval_0677, Deval_2964, Deval_2991, Deval_2098, Deval_1111, Deval_1608, Deval_1708, Deval_0013, Deval_1754, Deval_0922, Deval_0293, Deval_0332, Deval_0008, Deval_2771

Subsystem: One carbon pool by folate